Nucleotides and nucleic acids in Alloprevotella tannerae ATCC 51259
Subsystem of EMBL GEMs Alloprevotella tannerae ATCC 51259, a genome-scale metabolic model of Alloprevotella tannerae ATCC 51259. It holds 4 reactions and 1 gene.
The model file names no subsystems; reactions are grouped by the subsystem or pathway that their identifiers have in BiGG, VMH, KEGG or MetaCyc, so a group may be only a fragment of its pathway.

reaction | equation | compartment | EC | gene rule | PMID
3NUCLE1: 3  nucleotidase  3  AMP | H2O + 3'-AMP => Adenosine + Phosphate | cytosol | 3.1.3.6 | GCWU000325_RS09815 [WP_006256428_1] | -
3NUCLE2: 3  nucleotidase  3  UMP | H2O + 3'-UMP => Phosphate + Uridine | cytosol | 3.1.3.6 | GCWU000325_RS09815 [WP_006256428_1] | -
3NUCLE3: 3  nucleotidase  3  cMP | H2O + 3'-cmp => Cytidine + Phosphate | cytosol | 3.1.3.6 | GCWU000325_RS09815 [WP_006256428_1] | -
3NUCLE4: 3  nucleotidase  guanosine 3  phosphate | H2O + 3'-GMP => Guanosine + Phosphate | cytosol | 3.1.3.6 | GCWU000325_RS09815 [WP_006256428_1] | -